Plant polysaccharide degradation in Salmonella enterica subsp enterica serovar Bareilly str 06 0784
Subsystem of AGORA2 Salmonella enterica subsp enterica serovar Bareilly str 06 0784, a genome-scale metabolic model of Salmonella enterica subsp enterica serovar Bareilly str 06 0784, version 2.01. It holds 6 reactions and 4 genes.

1. UDP-apiose:apigenin 7-O-beta-D-glucoside 2-O-beta-D-apiofuranosyltransferase
   Apigenin 7-O-beta-D-glucoside + UDP-apiose <=> Apigenin 7-O-[beta-D-apiosyl-(1->2)-beta-D-glucoside] + H+ + UDP  (cytosol)
   Genes: B386_RS0102155

2. arabinotriose arabinosidase, periplasmatic
   Arabinotriose + 2 H2O => 3 L-arabinose  (periplasm)

3. ATP:L-arabinose 1-phosphotransferase
   L-arabinose + ATP <=> ADP + beta-L-Arabinose 1-phosphate  (cytosol)
   Genes: WP_000143957.1 or B386_RS0111265

4. a-galactosidase (melibiose), EC 3.2.1.22
   H2O + Melibiose => D-Galactose + D-glucose  (cytosol)
   Genes: B386_RS0109340

5. a-galactosidase (stachyose), EC 3.2.1.22
   H2O + Stachyose <=> D-Galactose + Raffinose  (cytosol)
   Genes: B386_RS0109340

6. Raffinose galactohydrolase, EC 3.2.1.22
   H2O + Raffinose => D-Galactose + Sucrose  (cytosol)
   Genes: B386_RS0109340